Pathway: Carbapenem biosynthesis - Burkholderia pseudomallei MSHR520
KEGG pathway bpsd00332
Organism: Burkholderia pseudomallei MSHR520 (Prokaryotes > Bacteria > Betaproteobacteria > Burkholderia)
Projected from a reference pathway through KEGG orthologs, so not all of it need apply to this organism.
Class: Metabolism > Biosynthesis of other secondary metabolites

Reactions
  L-Glutamate => L-Glutamyl 5-phosphate. ATP + L-Glutamate <=> ADP + L-Glutamyl 5-phosphate (R00239, EC 2.7.2.11). Catalysed by glutamate 5-kinase: proB (BBX_834).
  L-Glutamyl 5-phosphate => L-Glutamate 5-semialdehyde. L-Glutamate 5-semialdehyde + Orthophosphate + NADP+ <=> L-Glutamyl 5-phosphate + NADPH + H+ (R03313, EC 1.2.1.41). Catalysed by glutamate-5-semialdehyde dehydrogenase: proA (BBX_902).
